# Fatty acid metabolism - Acinetobacter sp. Z1
KEGG pathway acik01212
Organism: Acinetobacter sp. Z1 (Prokaryotes > Bacteria > other Gammaproteobacteria > Acinetobacter)
Projected from a reference pathway through KEGG orthologs, so not all of it need apply to this organism.
Only part of this genome's gene assignments is listed here.
Class: Pathway map

beta-Oxidation (module M00087, complete in this genome)
(1) Palmitoyl-CoA => trans-Hexadec-2-enoyl-CoA. Palmitoyl-CoA + FAD <=> trans-Hexadec-2-enoyl-CoA + FADH2 (R01279, EC 1.3.8.7). Catalysed by acyl-CoA dehydrogenase: NGC85_02720.
(2) trans-Hexadec-2-enoyl-CoA <=> (S)-3-Hydroxyhexadecanoyl-CoA. (S)-3-Hydroxyhexadecanoyl-CoA <=> trans-Hexadec-2-enoyl-CoA + H2O (R04738, EC 4.2.1.17). Catalysed by 3-hydroxyacyl-CoA dehydrogenase / enoyl-CoA hydratase / 3-hydroxybutyryl-CoA epimerase: NGC85_03300; 3-hydroxyacyl-CoA dehydrogenase / enoyl-CoA hydratase / 3-hydroxybutyryl-CoA epimerase / enoyl-CoA isomerase: fadB (NGC85_15245).
(3) (S)-3-Hydroxyhexadecanoyl-CoA <=> 3-Oxopalmitoyl-CoA. (S)-3-Hydroxyhexadecanoyl-CoA + NAD+ <=> 3-Oxopalmitoyl-CoA + NADH + H+ (R04737, EC 1.1.1.35). Catalysed by 3-hydroxyacyl-CoA dehydrogenase / enoyl-CoA hydratase / 3-hydroxybutyryl-CoA epimerase: NGC85_03300; 3-hydroxyacyl-CoA dehydrogenase / enoyl-CoA hydratase / 3-hydroxybutyryl-CoA epimerase / enoyl-CoA isomerase: fadB.
(4) 3-Oxopalmitoyl-CoA <=> Tetradecanoyl-CoA + Acetyl-CoA. Tetradecanoyl-CoA + Acetyl-CoA <=> CoA + 3-Oxopalmitoyl-CoA (R03991, EC 2.3.1.16). Catalysed by acetyl-CoA acyltransferase: fadA (NGC85_15250).
(5) Tetradecanoyl-CoA => trans-Tetradec-2-enoyl-CoA. Tetradecanoyl-CoA + FAD <=> trans-Tetradec-2-enoyl-CoA + FADH2 (R03990, EC 1.3.8.7). Catalysed by acyl-CoA dehydrogenase: NGC85_02720.
(6) trans-Tetradec-2-enoyl-CoA <=> (S)-3-Hydroxytetradecanoyl-CoA. (S)-3-Hydroxytetradecanoyl-CoA <=> trans-Tetradec-2-enoyl-CoA + H2O (R04740, EC 4.2.1.17). Catalysed by 3-hydroxyacyl-CoA dehydrogenase / enoyl-CoA hydratase / 3-hydroxybutyryl-CoA epimerase: NGC85_03300; 3-hydroxyacyl-CoA dehydrogenase / enoyl-CoA hydratase / 3-hydroxybutyryl-CoA epimerase / enoyl-CoA isomerase: fadB.
(7) (S)-3-Hydroxytetradecanoyl-CoA <=> 3-Oxotetradecanoyl-CoA. (S)-3-Hydroxytetradecanoyl-CoA + NAD+ <=> 3-Oxotetradecanoyl-CoA + NADH (R04739, EC 1.1.1.35). Catalysed by 3-hydroxyacyl-CoA dehydrogenase / enoyl-CoA hydratase / 3-hydroxybutyryl-CoA epimerase: NGC85_03300; 3-hydroxyacyl-CoA dehydrogenase / enoyl-CoA hydratase / 3-hydroxybutyryl-CoA epimerase / enoyl-CoA isomerase: fadB.
(8) 3-Oxotetradecanoyl-CoA <=> Lauroyl-CoA + Acetyl-CoA. Lauroyl-CoA + Acetyl-CoA <=> CoA + 3-Oxotetradecanoyl-CoA (R03858, EC 2.3.1.16). Catalysed by acetyl-CoA acyltransferase: fadA.
(9) Lauroyl-CoA => 2-trans-Dodecenoyl-CoA. Lauroyl-CoA + FAD <=> 2-trans-Dodecenoyl-CoA + FADH2 (R03857, EC 1.3.8.7). Catalysed by acyl-CoA dehydrogenase: NGC85_02720.
(10) 2-trans-Dodecenoyl-CoA <=> (S)-3-Hydroxydodecanoyl-CoA. (S)-3-Hydroxydodecanoyl-CoA <=> 2-trans-Dodecenoyl-CoA + H2O (R04170, EC 4.2.1.17). Catalysed by 3-hydroxyacyl-CoA dehydrogenase / enoyl-CoA hydratase / 3-hydroxybutyryl-CoA epimerase: NGC85_03300; 3-hydroxyacyl-CoA dehydrogenase / enoyl-CoA hydratase / 3-hydroxybutyryl-CoA epimerase / enoyl-CoA isomerase: fadB.
(11) (S)-3-Hydroxydodecanoyl-CoA <=> 3-Oxododecanoyl-CoA. (S)-3-Hydroxydodecanoyl-CoA + NAD+ <=> 3-Oxododecanoyl-CoA + NADH + H+ (R04741, EC 1.1.1.35). Catalysed by 3-hydroxyacyl-CoA dehydrogenase / enoyl-CoA hydratase / 3-hydroxybutyryl-CoA epimerase: NGC85_03300; 3-hydroxyacyl-CoA dehydrogenase / enoyl-CoA hydratase / 3-hydroxybutyryl-CoA epimerase / enoyl-CoA isomerase: fadB.
(12) 3-Oxododecanoyl-CoA <=> Decanoyl-CoA + Acetyl-CoA. Decanoyl-CoA + Acetyl-CoA <=> CoA + 3-Oxododecanoyl-CoA (R04742, EC 2.3.1.16). Catalysed by acetyl-CoA acyltransferase: fadA.
(13) Decanoyl-CoA => trans-Dec-2-enoyl-CoA. Decanoyl-CoA + FAD <=> trans-Dec-2-enoyl-CoA + FADH2 (R04754, EC 1.3.8.7). Catalysed by acyl-CoA dehydrogenase: NGC85_02720.
(14) trans-Dec-2-enoyl-CoA <=> (S)-Hydroxydecanoyl-CoA. (S)-Hydroxydecanoyl-CoA <=> trans-Dec-2-enoyl-CoA + H2O (R04744, EC 4.2.1.17). Catalysed by 3-hydroxyacyl-CoA dehydrogenase / enoyl-CoA hydratase / 3-hydroxybutyryl-CoA epimerase: NGC85_03300; 3-hydroxyacyl-CoA dehydrogenase / enoyl-CoA hydratase / 3-hydroxybutyryl-CoA epimerase / enoyl-CoA isomerase: fadB.
(15) (S)-Hydroxydecanoyl-CoA <=> 3-Oxodecanoyl-CoA. Reaction R04743.
(16) 3-Oxodecanoyl-CoA <=> Octanoyl-CoA + Acetyl-CoA. Octanoyl-CoA + Acetyl-CoA <=> CoA + 3-Oxodecanoyl-CoA (R03778, EC 2.3.1.16). Catalysed by acetyl-CoA acyltransferase: fadA.
(17) Octanoyl-CoA => trans-Oct-2-enoyl-CoA. Octanoyl-CoA + FAD <=> trans-Oct-2-enoyl-CoA + FADH2 (R03777, EC 1.3.8.7). Catalysed by acyl-CoA dehydrogenase: NGC85_02720.
(18) trans-Oct-2-enoyl-CoA <=> (S)-3-Hydroxyoctanoyl-CoA. (S)-3-Hydroxyoctanoyl-CoA <=> trans-Oct-2-enoyl-CoA + H2O (R04746, EC 4.2.1.17). Catalysed by 3-hydroxyacyl-CoA dehydrogenase / enoyl-CoA hydratase / 3-hydroxybutyryl-CoA epimerase: NGC85_03300; 3-hydroxyacyl-CoA dehydrogenase / enoyl-CoA hydratase / 3-hydroxybutyryl-CoA epimerase / enoyl-CoA isomerase: fadB.
(19) (S)-3-Hydroxyoctanoyl-CoA <=> 3-Oxooctanoyl-CoA. (S)-3-Hydroxyoctanoyl-CoA + NAD+ <=> 3-Oxooctanoyl-CoA + NADH + H+ (R04745, EC 1.1.1.35). Catalysed by 3-hydroxyacyl-CoA dehydrogenase / enoyl-CoA hydratase / 3-hydroxybutyryl-CoA epimerase: NGC85_03300; 3-hydroxyacyl-CoA dehydrogenase / enoyl-CoA hydratase / 3-hydroxybutyryl-CoA epimerase / enoyl-CoA isomerase: fadB.
(20) 3-Oxooctanoyl-CoA <=> Hexanoyl-CoA + Acetyl-CoA. Hexanoyl-CoA + Acetyl-CoA <=> CoA + 3-Oxooctanoyl-CoA (R04747, EC 2.3.1.16). Catalysed by acetyl-CoA acyltransferase: fadA.
(21) Hexanoyl-CoA => trans-Hex-2-enoyl-CoA. Hexanoyl-CoA + FAD <=> trans-Hex-2-enoyl-CoA + FADH2 (R04751, EC 1.3.8.1, 1.3.8.7). Catalysed by butyryl-CoA dehydrogenase: NGC85_16245; acyl-CoA dehydrogenase: NGC85_02720.
(22) trans-Hex-2-enoyl-CoA <=> (S)-Hydroxyhexanoyl-CoA. (S)-Hydroxyhexanoyl-CoA <=> trans-Hex-2-enoyl-CoA + H2O (R04749, EC 4.2.1.17). Catalysed by 3-hydroxyacyl-CoA dehydrogenase / enoyl-CoA hydratase / 3-hydroxybutyryl-CoA epimerase: NGC85_03300; 3-hydroxyacyl-CoA dehydrogenase / enoyl-CoA hydratase / 3-hydroxybutyryl-CoA epimerase / enoyl-CoA isomerase: fadB.
(23) (S)-Hydroxyhexanoyl-CoA <=> 3-Oxohexanoyl-CoA. (S)-Hydroxyhexanoyl-CoA + NAD+ <=> 3-Oxohexanoyl-CoA + NADH + H+ (R04748, EC 1.1.1.35). Catalysed by 3-hydroxyacyl-CoA dehydrogenase / enoyl-CoA hydratase / 3-hydroxybutyryl-CoA epimerase: NGC85_03300; 3-hydroxyacyl-CoA dehydrogenase / enoyl-CoA hydratase / 3-hydroxybutyryl-CoA epimerase / enoyl-CoA isomerase: fadB.
(24) 3-Oxohexanoyl-CoA <=> Butanoyl-CoA + Acetyl-CoA. Acetyl-CoA + Butanoyl-CoA <=> CoA + 3-Oxohexanoyl-CoA (R01177, EC 2.3.1.16). Catalysed by acetyl-CoA acyltransferase: fadA.
(25) Butanoyl-CoA <=> Crotonoyl-CoA. Butanoyl-CoA + FAD <=> FADH2 + Crotonoyl-CoA (R01175, EC 1.3.8.1, 1.3.8.7). Catalysed by butyryl-CoA dehydrogenase: NGC85_16245; acyl-CoA dehydrogenase: NGC85_02720.
(26) Crotonoyl-CoA <=> (S)-3-Hydroxybutanoyl-CoA. (S)-3-Hydroxybutanoyl-CoA <=> Crotonoyl-CoA + H2O (R03026, EC 4.2.1.17). Catalysed by 3-hydroxyacyl-CoA dehydrogenase / enoyl-CoA hydratase / 3-hydroxybutyryl-CoA epimerase: NGC85_03300; 3-hydroxyacyl-CoA dehydrogenase / enoyl-CoA hydratase / 3-hydroxybutyryl-CoA epimerase / enoyl-CoA isomerase: fadB.
(27) (S)-3-Hydroxybutanoyl-CoA <=> Acetoacetyl-CoA. (S)-3-Hydroxybutanoyl-CoA + NAD+ <=> Acetoacetyl-CoA + NADH + H+ (R01975, EC 1.1.1.35). Catalysed by 3-hydroxyacyl-CoA dehydrogenase / enoyl-CoA hydratase / 3-hydroxybutyryl-CoA epimerase: NGC85_03300; 3-hydroxyacyl-CoA dehydrogenase / enoyl-CoA hydratase / 3-hydroxybutyryl-CoA epimerase / enoyl-CoA isomerase: fadB.
(28) Acetoacetyl-CoA <=> Acetyl-CoA. 2 Acetyl-CoA <=> CoA + Acetoacetyl-CoA (R00238, EC 2.3.1.16). Catalysed by acetyl-CoA acyltransferase: fadA.

Further reactions
  Acetyl-[acyl-carrier protein] + Malonyl-[acyl-carrier protein] => Acetoacetyl-[acp]. Acetyl-[acyl-carrier protein] + Malonyl-[acyl-carrier protein] <=> Acetoacetyl-[acp] + CO2 + Acyl-carrier protein (R04355, EC 2.3.1.41). Catalysed by 3-oxoacyl-[acyl-carrier-protein] synthase I: NGC85_12525.
  Butyryl-[acp] + Malonyl-[acyl-carrier protein] => 3-Oxohexanoyl-[acp]. Butyryl-[acp] + Malonyl-[acyl-carrier protein] <=> 3-Oxohexanoyl-[acp] + CO2 + Acyl-carrier protein (R04952, EC 2.3.1.41). Catalysed by 3-oxoacyl-[acyl-carrier-protein] synthase I: NGC85_12525.
  Hexanoyl-[acp] + Malonyl-[acyl-carrier protein] => 3-Oxooctanoyl-[acp]. Hexanoyl-[acp] + Malonyl-[acyl-carrier protein] <=> 3-Oxooctanoyl-[acp] + CO2 + Acyl-carrier protein (R04957, EC 2.3.1.41). Catalysed by 3-oxoacyl-[acyl-carrier-protein] synthase I: NGC85_12525.
  Octanoyl-[acp] + Malonyl-[acyl-carrier protein] => 3-Oxodecanoyl-[acp]. Octanoyl-[acp] + Malonyl-[acyl-carrier protein] <=> 3-Oxodecanoyl-[acp] + CO2 + Acyl-carrier protein (R04960, EC 2.3.1.41). Catalysed by 3-oxoacyl-[acyl-carrier-protein] synthase I: NGC85_12525.
  Decanoyl-[acp] + Malonyl-[acyl-carrier protein] => 3-Oxododecanoyl-[acp]. Decanoyl-[acp] + Malonyl-[acyl-carrier protein] <=> 3-Oxododecanoyl-[acp] + CO2 + Acyl-carrier protein (R04963, EC 2.3.1.41). Catalysed by 3-oxoacyl-[acyl-carrier-protein] synthase I: NGC85_12525.
  Dodecanoyl-[acyl-carrier protein] + Malonyl-[acyl-carrier protein] => 3-Oxotetradecanoyl-[acp]. Dodecanoyl-[acyl-carrier protein] + Malonyl-[acyl-carrier protein] <=> 3-Oxotetradecanoyl-[acp] + CO2 + Acyl-carrier protein (R04726, EC 2.3.1.41). Catalysed by 3-oxoacyl-[acyl-carrier-protein] synthase I: NGC85_12525.
  Tetradecanoyl-[acp] + Malonyl-[acyl-carrier protein] => 3-Oxohexadecanoyl-[acp]. Tetradecanoyl-[acp] + Malonyl-[acyl-carrier protein] <=> 3-Oxohexadecanoyl-[acp] + CO2 + Acyl-carrier protein (R04968, EC 2.3.1.41). Catalysed by 3-oxoacyl-[acyl-carrier-protein] synthase I: NGC85_12525.
  Acetyl-CoA => Malonyl-CoA. ATP + Acetyl-CoA + HCO3- <=> ADP + Orthophosphate + Malonyl-CoA (R00742, EC 6.4.1.2). Catalysed by acetyl-CoA carboxylase, biotin carboxylase subunit: accC (NGC85_07505); acetyl-CoA carboxylase carboxyl transferase subunit beta: accD (NGC85_03215); acetyl-CoA carboxylase biotin carboxyl carrier protein: accB (NGC85_07510).
  Hexadecanoyl-[acp] => 3-Oxostearoyl-[acp]. Hexadecanoyl-[acp] + Malonyl-[acyl-carrier protein] <=> 3-Oxostearoyl-[acp] + Acyl-carrier protein + CO2 (R07762, EC 2.3.1.41). Catalysed by 3-oxoacyl-[acyl-carrier-protein] synthase I: NGC85_12525.

Modules complete in this genome
  Fatty acid biosynthesis, elongation (M00083)
  beta-Oxidation (M00087)
